1261059.4 (emmamglass/Gardnerella_Pangenome): Limonene and pinene degradation
Organism: Gardnerella pickettii JCP7659
4 reactions and 1 gene.
The model file names no subsystems; reactions are grouped by the subsystem or pathway that their identifiers have in BiGG, VMH, KEGG or MetaCyc, so a group may be only a fragment of its pathway.
Gene identifiers with a prefix, such as lmoi:VV02_08280, appear to be sequence matches in KEGG and can belong to other species.

1. 4-isopropenyl-7-methyloxepan-2-one lactonohydrolase, EC 3.1.1.83
   (4S,7R)-4-Isopropenyl-7-methyl-2-oxo-oxepanone + H2O -> (3S)-6-Hydroxy-3-isopropenyl-heptanoate + H+  (cytosol)
   Genes: lmoi:VV02_08280

2. Monoterpene Epsilon-Lactone Hydrolase, EC 3.1.1.83
   (3S,6S)-6-Isopropenyl-3-methyl-2-oxo-oxepanone -> (5S)-6-Hydroxy-5-isopropenyl-2-methylhexanoate  (cytosol)
   Genes: lmoi:VV02_08280

3. Monoterpene Epsilon-Lactone Hydrolase, EC 3.1.1.83
   (4R,7R)-4-Isopropenyl-7-methyl-2-oxo-oxepanone -> (3R)-6-Hydroxy-3-isopropenyl-heptanoate  (cytosol)
   Genes: lmoi:VV02_08280

4. Isopropenylmethyloxepan-2-One Lactonohydrolase, EC 3.1.1.83
   (3S,6R)-6-Isopropenyl-3-methyl-2-oxo-oxepanone -> (5R)-6-Hydroxy-5-isopropenyl-2-methylhexanoate  (cytosol)
   Genes: lmoi:VV02_08280